# Cardiolipin Biosynthesis CL(18:4(6Z,9Z,12Z,15Z)/16:1(9Z)/16:1(9Z)/18:1(9Z)) (SMP0219271)

Organism: Homo sapiens
Category: Metabolite Pathway / Metabolic

## Summary
Cardiolipin (CL) is an important component of the inner mitochondrial membrane where it constitutes about 20% of the total lipid composition. It is essential for the optimal function of numerous enzymes that are involved in mitochondrial energy metabolism (Wikipedia). Cardiolipin biosynthesis occurs mainly in the mitochondria, but there also exists an alternative synthesis route for CDP-diacylglycerol that takes place in the endoplasmic reticulum. This second route may supplement this pathway. All membrane-localized enzymes are coloured dark green in the image. First, dihydroxyacetone phosphate (or glycerone phosphate) from glycolysis is used by the cytosolic enzyme glycerol-3-phosphate dehydrogenase [NAD(+)] to synthesize sn-glycerol 3-phosphate. Second, the mitochondrial outer membrane enzyme glycerol-3-phosphate acyltransferase esterifies an acyl-group to the sn-1 position of sn-glycerol 3-phosphate to form 1-acyl-sn-glycerol 3-phosphate (lysophosphatidic acid or LPA). Third, the enzyme 1-acyl-sn-glycerol-3-phosphate acyltransferase converts LPA into phosphatidic acid (PA or 1,2-diacyl-sn-glycerol 3-phosphate) by esterifying an acyl-group to the sn-2 position of the glycerol backbone. PA is then transferred to the inner mitochondrial membrane to continue cardiolipin synthesis. Fourth, magnesium-dependent phosphatidate cytidylyltransferase catalyzes the conversion of PA into CDP-diacylglycerol. Fifth, CDP-diacylglycerol--glycerol-3-phosphate 3-phosphatidyltransferase synthesizes phosphatidylglycerophosphate (PGP). Sixth, phosphatidylglycerophosphatase and protein-tyrosine phosphatase dephosphorylates PGP to form phosphatidylglycerol (PG). Last, cardiolipin synthase catalyzes the synthesis of cardiolipin by transferring a phosphatidyl group from a second CDP-diacylglycerol to PG. It requires a divalent metal cation cofactor.

## Reactions among these elements
1. Dihydroxyacetone phosphate + NADH => Glycerol 3-phosphate + NAD; catalysed by Glycerol-3-phosphate dehydrogenase [NAD(+)], cytoplasmic (GPD1)
2. Stearidonoyl-CoA + Glycerol 3-phosphate => Coenzyme A + LysoPA(18:4(6Z,9Z,12Z,15Z)/0:0); catalysed by Glycerol-3-phosphate acyltransferase (GPAM)

## Proteins
Glycerol-3-phosphate dehydrogenase [NAD(+)], cytoplasmic (GPD1, P21695); 1-Acyl-sn-glycerol-3-phosphate acyltransferase epsilon (AGPAT5, Q9NUQ2); Phosphatidate cytidylyltransferase 2 (CDS2, O95674); CDP-diacylglycerol--glycerol-3-phosphate 3-phosphatidyltransferase, mitochondrial (PGS1, Q32NB8); Phosphatidylglycerophosphatase and protein-tyrosine phosphatase 1 (PTPMT1, Q8WUK0); Cardiolipin synthase (CRLS1, Q9UJA2); Glycerol-3-phosphate acyltransferase

## Genes in the diagram
GPAM

## Metabolites
CDP-DG(16:1(9Z)/18:1(9Z)); Coenzyme A; Cytidine monophosphate; Cytidine triphosphate; Dihydroxyacetone phosphate; Glycerol 3-phosphate; Hydrogen Ion; LysoPA(18:4(6Z,9Z,12Z,15Z)/0:0); NAD; NADH; PA(18:4(6Z,9Z,12Z,15Z)/16:1(9Z)); Palmitoleyl-CoA; PG(16:0/16:0); Phosphate; Pyrophosphate; Stearidonoyl-CoA; Water

## References
PMID 16678169, PMID 21173190, PMID 22409430, PMID 18238778, PMID 24549054, PMID 7772607, PMID 14702039, PMID 17974005